L-methionine biosynthesis I in an organism or community that the file does not name
Subsystem of R_gnavus (DriesClose/Validation-PaRMMoSaHN), a genome-scale metabolic model of an organism or community that the file does not name. It holds 20 reactions and 4 genes.

- L-Homoserine + Succinyl-CoA → CoA + O-Succinyl-L-homoserine in the cytosol. Succinyl-CoA:L-homoserine O-succinyltransferase (EC 2.3.1.46), encoded by BPNJPA_09300.
- H+ + Cystathionine + Succinate ⇌ L-Cysteine + O-Succinyl-L-homoserine in the cytosol. O-Succinyl-L-homoserine succinate-lyase (adding cysteine) (EC 2.5.1.48), encoded by BPNJPA_09045 or BPNJPA_14750.
- H2O + L-Cysteine → H+ + Pyruvate + NH3 + H2S in the cytosol. L-Cysteine hydrogen-sulfide-lyase (deaminating; pyruvate-forming) (EC 4.4.1.1, 4.2.1.15), encoded by BPNJPA_09045 or BPNJPA_14750.
- H2O + L-Cystine ⇌ Pyruvate + NH3 + Thiocysteine in the cytosol. L-Cystine L-Cysteine-lyase (deaminating) (EC 4.4.1.1, 4.2.1.15), encoded by BPNJPA_09045 or BPNJPA_14750.
- H2S + O-Succinyl-L-homoserine ⇌ Homocysteine + Succinate in the cytosol. O4-succinyl-L-homoserine:hydrogen sulfide S-(3-amino-3-carboxypropyl)transferase (EC 2.5.1.48), encoded by BPNJPA_09045 or BPNJPA_14750.
- Selenocysteine + O-Succinylhomoserine ⇌ H+ + Succinate + Selenocystathionine in the cytosol. O4-succinyl-L-homoserine:L-selenocysteine Se-(3-amino-3-carboxypropyl)transferase (EC 2.5.1.48), encoded by BPNJPA_09045 or BPNJPA_14750.
- L-Cysteine + O-Succinyl-L-homoserine ⇌ H+ + Succinate + (2R)-2-azaniumyl-4-{[(2R)-2-azaniumyl-2-carboxylatoethyl]sulfanyl}butanoate in the cytosol. O-Succinyl-L-homoserine succinate-lyase (adding cysteine) (EC 2.5.1.48), encoded by BPNJPA_09045 or BPNJPA_14750.
- H2O + (2R)-2-azaniumyl-4-{[(2R)-2-azaniumyl-2-carboxylatoethyl]sulfanyl}butanoate → Pyruvate + NH3 + Homocysteine in the cytosol. L-cystathionine L-homocysteine-lyase (deaminating; pyruvate-forming) (EC 4.4.1.13, 4.4.1.6, 4.4.1.8), encoded by BPNJPA_09045.
- Homocysteine + 5-Methyltetrahydrofolate → L-Methionine + Tetrahydrofolate in the cytosol. 5-Methyltetrahydrofolate:L-homocysteine S-methyltransferase (EC 2.1.1.13), encoded by BPNJPA_06765.
- Homocysteine + 5-Methyltetrahydropteroyltri-L-glutamate → L-Methionine + Tetrahydropteroyltri-L-glutamate in the cytosol. 5-Methyltetrahydropteroyltri-L-glutamate:L-homocysteine S-methyltransferase (EC 2.1.1.14), no gene assigned.
- 5-Methyltetrahydropteroyltri-L-glutamate + Selenohomocysteine ⇌ Tetrahydropteroyltri-L-glutamate + Selenomethionine in the cytosol. 5-methyltetrahydropteroyltri-L-glutamate:L-selenohomocysteine Se-methyltransferase (EC 2.1.1.13), encoded by BPNJPA_06765.
- H2O + Selenocystathionine → Pyruvate + NH3 + Selenohomocysteine in the cytosol. Selenocystathionine L-homocysteine-lyase (deaminating) (EC 4.4.1.13, 4.4.1.6, 4.4.1.8), encoded by BPNJPA_09045.
- Selenocysteine + O-Acetylhomoserine ⇌ H+ + Acetate + Selenocystathionine in the cytosol. O-Acetylhomoserine succinate-lyase (adding cysteine) (EC 2.5.1.48), encoded by BPNJPA_09045 or BPNJPA_14750.
- O-Acetyl-L-homoserine + L-Cysteine ⇌ H+ + Acetate + Cystathionine in the cytosol. O-Acetyl-L-homoserine succinate-lyase (adding cysteine) (EC 2.5.1.48), encoded by BPNJPA_09045 or BPNJPA_14750.
- H2O + Cystathionine → Pyruvate + NH3 + Homocysteine in the cytosol. Cystathionine L-homocysteine-lyase (deaminating) (EC 4.4.1.13, 4.4.1.6, 4.4.1.8), encoded by BPNJPA_09045.
- Selenocysteine + O-Phosphorylhomoserine ⇌ Phosphate + H+ + Selenocystathionine in the cytosol. O-phosphorylhomoserine:selenocysteine Se-(3-amino-3-carboxypropyl)transferase (EC 2.5.1.48), encoded by BPNJPA_09045 or BPNJPA_14750.
- MTTL + O-Succinyl-L-homoserine → H+ + L-Methionine + Succinate in the cytosol. O-succinylhomoserine lyase (methanethiol) (EC 2.5.1.48), encoded by BPNJPA_09045 or BPNJPA_14750.
- H2O + H+ + S-Alkyl-L-cysteine → Pyruvate + NH3 + Alkyl thiol in the cytosol. S-Alkyl-L-cysteine alkylthiol-lyase (deaminating) (EC 4.4.1.13, 4.4.1.6, 4.4.1.8), encoded by BPNJPA_09045.
- H2O + H+ + S-Aryl-L-cysteine → Pyruvate + NH3 + RSH in the cytosol. RS-CH2-CH(NH3+)COO- thiol-lyase (deaminating) (EC 4.4.1.13, 4.4.1.6, 4.4.1.8), encoded by BPNJPA_09045.
- O-Phospho-L-homoserine + Selenocysteine → Phosphate + Selenocystathionine in the cytosol. O-phosphorylhomoserine:selenocysteine Se-(3-amino-3-carboxypropyl)transferase (EC 2.5.1.48), encoded by BPNJPA_09045 or BPNJPA_14750.

Genes: BPNJPA_09045, BPNJPA_14750, BPNJPA_06765, BPNJPA_09300